One subsystem of Path2Models BMID000000140350, a genome-scale metabolic model of Clavibacter michiganensis subsp. michiganensis (strain NCPPB 382): 1 reaction and 2 genes.
The model assigns no subsystems; reactions are grouped by the KEGG pathway of their KEGG reaction, so a group may be only a fragment of its pathway. Arrows are two-way because the pipeline did not curate directions.

1. ATP:D-glucose 6-phosphotransferase, EC 2.7.1.1, 2.7.1.2
   H(+) + beta-D-glucose 6-phosphate(2-) + ADP <-> ATP + D-glucopyranose  (intracellular)
   Genes: CMM_1876 or CMM_2137

Subsystem: Butirosin and neomycin biosynthesis